One subsystem of Lactobacillus plantarum strain Zhang-LL (Tjmoutinho/Lactobacillus), a genome-scale metabolic model of Lactiplantibacillus plantarum: 14 reactions and 15 genes.
The model file names no subsystems; reactions are grouped by the subsystem or pathway that their identifiers have in BiGG, VMH, KEGG or MetaCyc, so a group may be only a fragment of its pathway.

- CDPparatose <-> CDPtyvelose in the cytosol. CDP-3,6-dideoxy-D-glucose 2-epimerase (EC 5.1.3.10), encoded by 1590_._185_._peg_._932.
- H2O + N-Acetyl-D-glucosamine 6-phosphate <-> Acetate + D-Glucosamine phosphate in the cytosol. N-Acetyl-D-glucosamine-6-phosphate amidohydrolase (EC 3.5.1.25), encoded by 1590_._185_._peg_._440.
- H2O + D-Glucosamine phosphate -> NH3 + D-fructose-6-phosphate in the cytosol. D-glucosamine-6-phosphate aminohydrolase (ketol isomerizing) (EC 3.5.99.6), encoded by 1590_._185_._peg_._200.
- D-Glucosamine1-phosphate <-> D-Glucosamine phosphate in the cytosol. D-Glucosamine 1-phosphate 1,6-phosphomutase (EC 5.4.2.10), encoded by 1590_._185_._peg_._609.
- N-Acetyl-D-glucosamine 6-phosphate <-> N-Acetylmannosamine 6-phosphate in the cytosol. N-Acetyl-D-glucosamine 6-phosphate 2-epimerase (EC 5.1.3.9), encoded by 1590_._185_._peg_._2853.
- ATP + N-Acetyl-D-mannosamine <-> ADP + H+ + N-Acetylmannosamine 6-phosphate in the cytosol. ATP:N-acyl-D-mannosamine 6-phosphotransferase (EC 2.7.1.60), encoded by 1590_._185_._peg_._2431.
- NADP + UDP-MurNAc <-> NADPH + H+ + UDP-N-acetylglucosamine enolpyruvate in the cytosol. UDP-N-acetylmuramate:NADP+ oxidoreductase (EC 1.1.1.158, 1.3.1.98), encoded by 1590_._185_._peg_._603.
- UDP-N-acetylglucosamine + Phosphoenolpyruvate <-> Phosphate + UDP-N-acetylglucosamine enolpyruvate in the cytosol. Phosphoenolpyruvate:UDP-N-acetyl-D-glucosamine 1-carboxyvinyl-transferase (EC 2.5.1.7), encoded by 1590_._185_._peg_._1908 or 1590_._185_._peg_._390.
- Acetyl-CoA + D-Glucosamine1-phosphate -> CoA + H+ + N-Acetyl-D-glucosamine1-phosphate in the cytosol. Acetyl-CoA:D-glucosamine-1-phosphate N-acetyltransferase (EC 2.3.1.157), encoded by 1590_._185_._peg_._372 and 1590_._185_._peg_._372.
- UTP + N-Acetyl-D-glucosamine1-phosphate <-> PPi + UDP-N-acetylglucosamine in the cytosol. UTP:N-acetyl-alpha-D-glucosamine-1-phosphate uridylyltransferase (EC 2.7.7.23), encoded by (1590_._185_._peg_._372 and 1590_._185_._peg_._372) or 1590_._185_._peg_._18.
- H2O + UDP-N-acetylglucosamine -> UDP + N-Acetyl-D-mannosamine in the cytosol. UDP-N-acetyl-D-glucosamine 2-epimerase (EC 3.2.1.183, 5.1.3.14), encoded by 1590_._185_._peg_._932.
- UDP-N-acetylglucosamine <-> UDP-N-acetyl-D-galactosamine in the cytosol. UDP-N-acetyl-D-glucosamine 4-epimerase (EC 5.1.3.2, 5.1.3.7), encoded by 1590_._185_._peg_._1690 or 1590_._185_._peg_._2805 or 1590_._185_._peg_._510.
- UDP-N-acetylglucosamine <-> UDP-N-acetyl-D-mannosamine in the cytosol. UDP-N-acetyl-D-glucosamine 2-epimerase (EC 5.1.3.14), encoded by 1590_._185_._peg_._932.
- ATP + D-Galacturonate <-> ADP + H+ + D-Galacturonate 1-phosphate in the cytosol. ATP:D-galacturonate 1-phosphotransferase (EC 2.7.1.44), encoded by 1590_._185_._peg_._1209.

Subsystem: Amino sugar and nucleotide sugar metabolism